Ubiquinone and other terpenoid-quinone biosynthesis in Bacteroides timonensis AP1
Subsystem of AGORA 1.03 Bacteroides timonensis AP1, a genome-scale metabolic model of Bacteroides timonensis AP1. It holds 9 reactions and 3 genes.

reaction | equation | compartment | EC | gene rule | PMID
AMMQT8r: S-adenosylmethione:2-demthylmenaquinone methyltransferase (menaquinone 8) | 2-Demethylmenaquinone 8 + S-Adenosyl-L-methionine <-> S-Adenosyl-L-homocysteine + proton + Menaquinone 8 | cytosol | - | g.207957.CDS.19 | -
PHYQS: 2-heptaprenyl-1,4-naphthoquinone methyltransferase (EC 2.1.1.163) | S-Adenosyl-L-methionine + Demethylphylloquinone <-> S-Adenosyl-L-homocysteine + proton + phylloquinone | cytosol | - | g.207957.CDS.19 or g.207957.CDS.19 | -
DHNAOPT: 1,4-dihydroxy-2-naphthoate octaprenyltransferase (EC 2.5.1.74) | 1,4-Dihydroxy-2-naphthoate + Phytyl diphosphate <-> carbon dioxide + Demethylphylloquinone + proton + Diphosphate | cytosol | - | g.207957.CDS.243 or g.207957.CDS.1224 | -
DHNAOT4: 1,4-dihydroxy-2-naphthoate octaprenyltransferase | 1,4-Dihydroxy-2-naphthoate + proton + all-trans-Octaprenyl diphosphate -> 2-Demethylmenaquinol 8 + carbon dioxide + Diphosphate | cytosol | 2.5.1.74 | g.207957.CDS.1224 or g.207957.CDS.243 | -
OMPHHX3: 2-octaprenyl-6-methoxyphenol hydroxylase (anaerobic) | 2-Octaprenyl-6-methoxyphenol + 2 ATP + 3 Water + Nicotinamide adenine dinucleotide -> 2-Octaprenyl-6-methoxy-1,4-benzoquinol + 2 ADP + 3 proton + Nicotinamide adenine dinucleotide - reduced + 2 hydrogenphosphate | cytosol | - | - | -
OMBZLM: 2-Octaprenyl-6-methoxy-benzoquinol methylase | 2-Octaprenyl-6-methoxy-1,4-benzoquinol + S-Adenosyl-L-methionine -> 2-Octaprenyl-3-methyl-6-methoxy- 1,4-benzoquinol + S-Adenosyl-L-homocysteine + proton | cytosol | 2.1.1.201 | - | -
OMMBLHX3: 2-Octaprenyl-3-methyl-6-methoxy-1,4-benzoquinol hydroxylase (anaerobic) | 2-Octaprenyl-3-methyl-6-methoxy- 1,4-benzoquinol + 2 ATP + 3 Water + Nicotinamide adenine dinucleotide -> 2-Octaprenyl-3-methyl-5-hydroxy-6-methoxy-1,4-benzoquinol + 2 ADP + 3 proton + Nicotinamide adenine dinucleotide - reduced + 2 hydrogenphosphate | cytosol | - | - | -
DMQMT: 3-Dimethylubiquinonol 3-methyltransferase | 2-Octaprenyl-3-methyl-5-hydroxy-6-methoxy-1,4-benzoquinol + S-Adenosyl-L-methionine -> S-Adenosyl-L-homocysteine + proton + Ubiquinol-8 | cytosol | 2.1.1.64 | - | -
OPHHX3: 2-Octaprenylphenol hydroxylase (anaerobic) | 2-Octaprenylphenol + 2 ATP + 3 Water + Nicotinamide adenine dinucleotide -> 2-Octaprenyl-6-hydroxyphenol + 2 ADP + 3 proton + Nicotinamide adenine dinucleotide - reduced + 2 hydrogenphosphate | cytosol | - | - | -